# Biosynthesis of nucleotide sugars - Candidatus Tyloplasma litorale
KEGG pathway tll01250
Organism: Candidatus Tyloplasma litorale (Prokaryotes > Bacteria > Mycoplasmatota > Tyloplasma)
Derived from the reference map by orthology, which does not show that the pathway is active here.
Only part of this genome's gene assignments is listed here.
Class: Pathway map

## UDP-Glc biosynthesis, Glc => UDP-Glc (module M00549, partly present)
Step 1: alpha-D-Glucose => alpha-D-Glucose 6-phosphate. ATP + alpha-D-Glucose <=> ADP + alpha-D-Glucose 6-phosphate (R01786, EC 2.7.1.2). Catalysed by glucokinase: TYPL_3840.
Step 2: alpha-D-Glucose 6-phosphate => D-Glucose 1-phosphate. Reaction R00959.
Step 3: D-Glucose 1-phosphate => UDP-glucose. UTP + D-Glucose 1-phosphate <=> Diphosphate + UDP-glucose (R00289, EC 2.7.7.9). Catalysed by UTP--glucose-1-phosphate uridylyltransferase: galU (TYPL_3630).

## GDP-Man biosynthesis, Fru-6P => GDP-Man (module M01000, partly present)
Step 1: D-Fructose 6-phosphate <=> D-Mannose 6-phosphate. D-Mannose 6-phosphate <=> D-Fructose 6-phosphate (R00772, EC 5.3.1.8). Catalysed by mannose-6-phosphate isomerase: pmi (TYPL_0930).
Step 2: D-Mannose 6-phosphate <=> D-Mannose 1-phosphate (R01818, EC 5.4.2.8). Catalysed by phosphomannomutase: TYPL_0940.
Step 3: D-Mannose 1-phosphate => GDP-mannose. Reaction R00885.

## Further reactions
- UDP-glucose => UDP-glucuronate. UDP-glucose + H2O + 2 NAD+ <=> UDP-glucuronate + 2 NADH + 2 H+ (R00286, EC 1.1.1.22). Catalysed by UDPglucose 6-dehydrogenase: rkpK (TYPL_4390).
- alpha-D-Glucose 6-phosphate <=> D-Fructose 6-phosphate (R13199, EC 5.3.1.9). Catalysed by glucose-6-phosphate isomerase: TYPL_4610.
